Geraniol degradation in Eubacterium ramulus ATCC 29099
Subsystem of Eubacterium_ramulus_ATCC_29099_SEED_model (Waschina/gapseqEval), a genome-scale metabolic model of Eubacterium ramulus ATCC 29099. It holds 3 reactions and 1 gene.
The model file names no subsystems; reactions are grouped by the subsystem or pathway that their identifiers have in BiGG, VMH, KEGG or MetaCyc, so a group may be only a fragment of its pathway.

1. rxn07875 (rxn07875_c0), EC 1.2.1.-, 1.2.1.86
   H2O + NAD + Geranial ⇌ NADH + 2 H+ + Geranic acid  (cytosol_0)
   Genes: fig|1256908.6.peg.2491

2. rxn07876 (rxn07876_c0), EC 1.2.1.-
   H2O + NAD + (R)-(+)-Citronellal ⇌ NADH + 2 H+ + Citronellate  (cytosol_0)
   Genes: fig|1256908.6.peg.2491

3. rxn07885 (rxn07885_c0), EC 1.2.1.-
   H2O + NAD + (S)-(-)-Citronellal ⇌ NADH + 2 H+ + Citronellate  (cytosol_0)
   Genes: fig|1256908.6.peg.2491